SRR9222105.asm1 (Gibbons-Lab/2021_microbiome_course_data): Methionine Metabolism
Organism: an organism or community that the file does not name
26 reactions and 21 genes.
The model file names no subsystems; reactions are grouped by the subsystem or pathway that their identifiers have in BiGG, VMH, KEGG or MetaCyc, so a group may be only a fragment of its pathway.

1. Acireductone dioxygenase (ARD_1), EC 1.13.11.54
   1,2-Dihydroxy-5-(methylthio)pent-1-en-3-one + O2 → 4-Methylthio-2-oxobutanoate + Formate + H+  (cytosol)

2. Methionine transaminase (ARAT), EC 2.6.1.5, 2.6.1.57
   4-Methylthio-2-oxobutanoate + L-Glutamate ⇌ 2-Oxoglutarate + H+ + L-Methionine  (cytosol)
   Genes: k141_49_106

3. Methionine adenosyltransferase (METAT), EC 2.5.1.6
   ATP + H2O + L-Methionine → S-Adenosyl-L-methionine + Phosphate + Diphosphate  (cytosol)
   Genes: k141_49_19 or k141_62_49

4. Cytosine 5 methyltransferase (CYTOM), EC 2.1.1.37
   S-Adenosyl-L-methionine + Cytosine ⇌ 5-Methylcytosine + S-Adenosyl-L-homocysteine + H+  (cytosol)
   Genes: k141_63_29 or k141_63_48

5. S-adenosylhomocysteine nucleosidase (AHCYSNS), EC 3.2.2.9
   S-Adenosyl-L-homocysteine + H2O → Adenine + S-Ribosyl-L-homocysteine  (cytosol)
   Genes: k141_30_270 or k141_56_23

6. S-ribosylhomocysteine cleavage enzyme (RHCCE), EC 4.4.1.21
   S-Ribosyl-L-homocysteine → 4,5-dihydroxy-2,3-pentanedione + L-Homocysteine  (cytosol)
   Genes: k141_36_2

7. Adenosylhomocysteinase (AHCi), EC 3.3.1.1
   S-Adenosyl-L-homocysteine + H2O ⇌ Adenosine + L-Homocysteine  (cytosol)
   Genes: k141_30_270

8. Cystathionine beta synthase (CYSTS), EC 4.2.1.22
   L-Homocysteine + L-Serine → L-Cystathionine + H2O  (cytosol)
   Genes: k141_5_45

9. Cystathionine g lyase (CYSTGL), EC 4.4.1.1
   L-Cystathionine + H2O → 2-Oxobutanoate + L-Cysteine + Ammonium  (cytosol)
   Genes: k141_30_329 or k141_4_40

10. Metb1 (rev) (METB1), EC 2.5.1.48
   O Acetyl L homoserine + L-Cysteine ⇌ Acetate + L-Cystathionine + H+  (cytosol)
   Genes: k141_4_40

11. HCYSS2
   Acetate + H+ + L-Homocysteine + Sulfite + Oxidized thioredoxin → O Acetyl L homoserine + Reduced thioredoxin + Thiosulfate  (cytosol)
   Genes: k141_30_329

12. O acetylhomoserine  thiol  lyase (AHSERL), EC 2.5.1.49
   O Acetyl L homoserine + Methanethiol → Acetate + H+ + L-Methionine  (cytosol)
   Genes: k141_30_329 or (k141_30_329 and k141_5_45)

13. Methionine g lyase (METGL), EC 4.4.1.11
   H2O + L-Methionine → 2-Oxobutanoate + Methanethiol + Ammonium  (cytosol)
   Genes: k141_30_329

14. MS_1
   L-Homocysteine + 5 Methyltetrahydropteroyltri L glutamate C25H36N8O12 ⇌ Tetrahydropteroyltri L glutamate C24H34N8O12 + L-Methionine  (cytosol)
   Genes: k141_49_27

15. O acetylhomoserine  thiol  lyase (AHSERL2), EC 2.5.1.49
   O Acetyl L homoserine + Hydrogen sulfide → Acetate + H+ + L-Homocysteine  (cytosol)
   Genes: k141_30_329 or k141_4_40

16. Homocysteine S-methyltransferase (HCYSMT), EC 2.1.1.10
   S-Adenosyl-L-methionine + L-Homocysteine → S-Adenosyl-L-homocysteine + H+ + L-Methionine  (cytosol)
   Genes: k141_41_104 or k141_56_95

17. Methionine synthase (METS), EC 2.1.1.13
   5-Methyltetrahydrofolate + L-Homocysteine → H+ + L-Methionine + 5,6,7,8-Tetrahydrofolate  (cytosol)
   Genes: k141_56_94 or k141_56_95

18. O succinylhomoserine lyase  H2S (SHSL2), EC 2.5.1.-, 2.5.1.48
   Hydrogen sulfide + O-Succinyl-L-homoserine ⇌ L-Homocysteine + Succinate + H+  (cytosol)
   Genes: k141_30_329

19. O-succinylhomoserine lyase (H2S) (SHSL2r), EC 2.5.1.-, 2.5.1.48
   Hydrogen sulfide + O-Succinyl-L-homoserine ⇌ H+ + L-Homocysteine + Succinate  (cytosol)
   Genes: k141_30_329 or k141_4_40

20. L-methionine-S-oxide reductase (METSOXR1), EC 1.8.4.13, 1.8.4.14
   L-Methionine Sulfoxide + Reduced thioredoxin → H2O + L-Methionine + Oxidized thioredoxin  (cytosol)
   Genes: k141_14_7 or k141_45_16 or (k141_14_7 and k141_45_16)

21. L-methionine-R-sulfoxide reductase (METSOXR2), EC 1.8.4.14
   L-methionine-R-sulfoxide + Reduced thioredoxin → H2O + L-Methionine + Oxidized thioredoxin  (cytosol)
   Genes: k141_14_7 or k141_45_16 or (k141_14_7 and k141_45_16)

22. Cystathionine b-lyase (CYSTL), EC 4.4.1.8
   L-Cystathionine + H2O → L-Homocysteine + Ammonium + Pyruvate  (cytosol)
   Genes: k141_30_329 or k141_4_40 or k141_61_29 or k141_61_80

23. O-succinylhomoserine lyase (L-cysteine) (SHSL1), EC 2.5.1.48
   L-Cysteine + O-Succinyl-L-homoserine → L-Cystathionine + H+ + Succinate  (cytosol)
   Genes: k141_30_329 or k141_4_40

24. Homoserine O trans acetylase (HSERTA), EC 2.3.1.31
   Acetyl-CoA + L-Homoserine → O Acetyl L homoserine + CoA  (cytosol)
   Genes: k141_30_328 or k141_30_329 or k141_42_13

25. Homoserine O-succinyltransferase (HSST), EC 2.3.1.46
   L-Homoserine + Succinyl-CoA → CoA + O-Succinyl-L-homoserine  (cytosol)
   Genes: k141_30_328

26. O succinylhomoserine lyase  elimination   reversible (SHSL4r), EC 2.5.1.48, 4.2.99.9
   H2O + O-Succinyl-L-homoserine → 2-Oxobutanoate + H+ + Ammonium + Succinate  (cytosol)
   Genes: k141_30_329 or k141_4_40

Genes: k141_30_270, k141_56_23, k141_30_329, k141_5_45, k141_4_40, k141_49_106, k141_61_29, k141_61_80, k141_63_29, k141_63_48, k141_41_104, k141_56_95, k141_30_328, k141_42_13, k141_49_19, k141_62_49, k141_56_94, k141_14_7, k141_45_16, k141_49_27, k141_36_2